AGORA2 Escherichia coli EC4448: Glycolysis/gluconeogenesis
Organism: Escherichia coli EC4448
38 reactions and 63 genes.

1. 6-phospho-beta-glucosidase (6PHBG), EC 3.2.1.86
   H2O + Salicin 6-phosphate -> 2-(Hydroxymethyl)phenol + D-Glucose 6-phosphate  (cytosol)
   Genes: WP_001301828.1 or ECEC4448_RS20490 or WP_000110348.1 or WP_000078749.1

2. alpha-D-Glucose 6-phosphate ketol-isomerase (G6PI), EC 5.3.1.9
   D-Glucose 6-phosphate <-> beta-D-glucose 6-phosphate  (cytosol)
   Genes: WP_000789986.1 or ECEC4448_RS26795

3. beta-D-Glucose 6-phosphate ketol-isomerase (G6PI3), EC 5.3.1.9
   beta-D-glucose 6-phosphate <-> D-Fructose 6-phosphate  (cytosol)
   Genes: WP_000789986.1 or ECEC4448_RS26795

4. Phosphofructokinase (PFK), EC 2.7.1.11
   ATP + D-Fructose 6-phosphate -> ADP + D-Fructose 1,6-bisphosphate + H+  (cytosol)
   Genes: 1005534.3.2301_23.peg or 1005534.3.4825_22.peg

5. Fructose-Bisphosphate Aldolase (FBA), EC 4.1.2.13
   D-Fructose 1,6-bisphosphate <-> Dihydroxyacetone phosphate + Glyceraldehyde 3-phosphate  (cytosol)
   Genes: 1005534.3.2789_4.peg or 1005534.3.3756_5.peg or 1005534.3.4330_5.peg

6. Triose-Phosphate Isomerase (TPI), EC 5.3.1.1
   Dihydroxyacetone phosphate <-> Glyceraldehyde 3-phosphate  (cytosol)
   Genes: 1005534.3.4828_45.peg

7. Glyceraldehyde-3-Phosphate Dehydrogenase (GAPD), EC 1.2.1.12, 1.2.1.59
   Glyceraldehyde 3-phosphate + NAD+ + phosphate <-> 3-Phospho-D-glyceroyl phosphate + H+ + NADH  (cytosol)

8. Acylphosphatase (ACYP), EC 3.6.1.7
   3-Phospho-D-glyceroyl phosphate + H2O -> 3-Phospho-D-glycerate + H+ + phosphate  (cytosol)
   Genes: ECEC4448_RS06400

9. Phosphoglycerate Kinase (PGK), EC 2.7.2.3
   3-Phospho-D-glycerate + ATP <-> 3-Phospho-D-glyceroyl phosphate + ADP  (cytosol)
   Genes: 1005534.3.3757_30.peg

10. Diphosphoglyceromutase (DPGM), EC 5.4.2.4
   3-Phospho-D-glyceroyl phosphate <-> 2,3-bisphosphonato-D-glycerate(5-) + H+  (cytosol)
   Genes: ECEC4448_RS15125 or ECEC4448_RS15030

11. Phosphoglycerate Mutase (PGM), EC 5.4.2.1, 5.4.2.11, 5.4.2.12
   D-Glycerate 2-phosphate <-> 3-Phospho-D-glycerate  (cytosol)
   Genes: 1005534.3.4481_34.peg or 1005534.3.5316_33.peg or 1005534.3.933_33.peg

12. Fructose-Bisphosphatase (FBP), EC 3.1.3.11
   D-Fructose 1,6-bisphosphate + H2O -> D-Fructose 6-phosphate + phosphate  (cytosol)
   Genes: 1005534.3.3766_10.peg or 1005534.3.4834_10.peg or 1005534.3.5166_8.peg

13. Glucose-6-Phosphate Isomerase (PGI), EC 5.3.1.9
   D-Glucose 6-phosphate <-> D-Fructose 6-phosphate  (cytosol)
   Genes: 1005534.3.4936_27.peg

14. phosphoglucomutase (PGMT2), EC 5.4.2.2
   beta D-Glucose 1-phosphate <-> beta-D-glucose 6-phosphate  (cytosol)
   Genes: (ECEC4448_RS10615 or WP_000775783.1) or (WP_000775783.1 or ECEC4448_RS10615)

15. Phosphoglucomutase (PGMT), EC 5.4.2.2, 5.4.2.5, 5.4.2.8
   D-Glucose 1-phosphate <-> D-Glucose 6-phosphate  (cytosol)
   Genes: ECEC4448_RS04560 or (ECEC4448_RS10615 or WP_000775783.1)

16. Salicin 6 phosphate glucohydrolase (6PHBG2), EC 3.2.1.86
   H2O + Salicin 6-phosphate -> 2-(Hydroxymethyl)phenol + beta-D-glucose 6-phosphate  (cytosol)
   Genes: ECEC4448_RS19425 or (ECEC4448_RS20490 or WP_000110348.1 or WP_000078749.1 or WP_001301828.1) or (ECEC4448_RS20490 or WP_000078749.1 or WP_000110348.1 or WP_001301828.1)

17. Arbutin 6-phosphate glucohydrolase (AB6PGH), EC 3.2.1.86
   Arbutin 6-phosphate + H2O -> D-Glucose 6-phosphate + Hydroquinone  (cytosol)
   Genes: WP_001301828.1 or ECEC4448_RS20490 or WP_000110348.1 or WP_000078749.1

18. Arbutin 6-phosphate glucohydrolase (AB6PGH2), EC 3.2.1.86
   Arbutin 6-phosphate + H2O -> beta-D-glucose 6-phosphate + Hydroquinone  (cytosol)
   Genes: ECEC4448_RS19425 or (WP_001301828.1 or WP_000078749.1 or WP_000110348.1 or ECEC4448_RS20490) or (WP_000110348.1 or WP_000078749.1 or ECEC4448_RS20490 or WP_001301828.1)

19. alpha-D-Hexose 1-phosphate 1,6-phosphomutase (AHPPM)
   alpha-D-Hexose 1-phosphate <-> alpha-D-Hexose 6-phosphate  (cytosol)
   Genes: WP_000775783.1 or ECEC4448_RS10615

20. alcohol dehydrogenase (ethanol) (ALCD2x), EC 1.1.1.1, 1.1.1.71
   Ethanol + NAD+ <-> Acetaldehyde + H+ + NADH  (cytosol)
   Genes: (ECEC4448_RS11255 or ECEC4448_RS24175 or ECEC4448_RS09655 or ECEC4448_RS02750 or ECEC4448_RS28130) or (ECEC4448_RS09655 or ECEC4448_RS24175 or ECEC4448_RS11255 or ECEC4448_RS02750 or ECEC4448_RS28130)

21. Aldehyde Dehydrogenase (Acetaldehyde, NAD) (ALDD2x), EC 1.2.1.3, 1.2.1.5
   Acetaldehyde + H2O + NAD+ -> Acetate + 2 H+ + NADH  (cytosol)
   Genes: WP_001075666.1 or WP_000115947.1 or WP_001301920.1 or WP_000153502.1 or WP_000048659.1

22. Acetyl Coenzyme A Synthetase (ACS), EC 6.2.1.1
   Acetate + ATP + CoA -> Acetyl-CoA + AMP + Diphosphate  (cytosol)
   Genes: ECEC4448_RS27115 or WP_000078217.1

23. pyruvate dehydrogenase (dihydrolipoamide) reversible (PDHbr), EC 2.3.1.12
   S-Acetyldihydrolipoamide + CoA <-> Acetyl-CoA + dihydrolipoamide  (cytosol)
   Genes: ECEC4448_RS01330

24. pyruvate dehydrogenase (dihydrolipoamide dehydrogenase) (PDHc), EC 1.8.1.4
   dihydrolipoamide + NAD+ -> H+ + lipoamide + NADH  (cytosol)
   Genes: ECEC4448_RS01335 or ECEC4448_RS01335 or ECEC4448_RS02580

25. aldehyde dehydrogenase D glyceraldehyde NAD (ALDD8x)
   D-Glyceraldehyde + H2O + NAD+ -> D-glycerate + 2 H+ + NADH  (cytosol)
   Genes: WP_000115947.1 or WP_001075666.1 or WP_001301920.1 or WP_000153502.1 or WP_000048659.1

26. 6-phospho-beta-glucosidase (BGLA1), EC 3.2.1.86
   6-Phospho-beta-D-glucosyl-(1,4)-D-glucose + H2O -> D-Glucose 6-phosphate + D-glucose  (cytosol)
   Genes: (WP_001301828.1 or WP_000078749.1 or WP_000110348.1 or ECEC4448_RS20490) or (WP_001301828.1 or ECEC4448_RS20490 or WP_000110348.1 or WP_000078749.1)

27. aldose 1-epimerase (glucose), reversible (GALM1r), EC 5.1.3.3
   beta D-glucose <-> D-glucose  (cytosol)
   Genes: (WP_001167549.1 or ECEC4448_RS04940) or ECEC4448_RS04955

28. Hexokinase (D-Glucose:ATP) (HEX1), EC 2.7.1.1, 2.7.1.2
   ATP + D-glucose -> ADP + D-Glucose 6-phosphate + H+  (cytosol)
   Genes: WP_000170346.1 or ECEC4448_RS17850

29. Enolase (ENO), EC 4.2.1.11
   D-Glycerate 2-phosphate <-> H2O + Phosphoenolpyruvate  (cytosol)
   Genes: 1005534.3.3587_3.peg

30. Pyruvate Kinase (PYK), EC 2.7.1.40
   ADP + H+ + Phosphoenolpyruvate -> ATP + Pyruvate  (cytosol)
   Genes: 1005534.3.2252_36.peg or 1005534.3.2445_36.peg

31. L-Lactate Dehydrogenase (LDH_L), EC 1.1.1.27
   L-lactate + NAD+ <-> H+ + NADH + Pyruvate  (cytosol)
   Genes: ECEC4448_RS24265 or ECEC4448_RS24265

32. phosphoenolpyruvate synthase (PPS), EC 2.7.9.2
   ATP + H2O + Pyruvate -> AMP + 2 H+ + Phosphoenolpyruvate + phosphate  (cytosol)
   Genes: WP_000069325.1 or ECEC4448_RS12800

33. fructose-1-phosphate kinase (FRUK), EC 2.7.1.56
   ATP + D-Fructose 1-phosphate -> ADP + D-Fructose 1,6-bisphosphate + H+  (cytosol)
   Genes: (unknown gene and (ECEC4448_RS16300 or WP_000091263.1)) or (WP_000053415.1 or ECEC4448_RS04945)

34. Glucose-1-phosphatase, irreversible (G1PPi)
   D-Glucose 1-phosphate + H2O -> D-glucose + phosphate  (cytosol)
   Genes: ECEC4448_RS07090

35. glucose-1-phosphate adenylyltransferase (GLGC), EC 2.7.7.27
   ATP + D-Glucose 1-phosphate + H+ -> ADP alpha-D-glucoside(2-) + Diphosphate  (cytosol)
   Genes: unknown gene and (ECEC4448_RS23135 or WP_000253975.1)

36. ATPD-glucose 6-phosphotransferase (HEXb), EC 2.7.1.1
   ATP + beta D-glucose -> ADP + beta-D-glucose 6-phosphate + H+  (cytosol)
   Genes: ECEC4448_RS17850 or WP_000170346.1

37. 3-Phospho-D-erythronate hydro-lyase (PEHL)
   3-Phospho-D-erythronate <-> H2O + Phosphoenol-4-deoxy-3-tetrulosonate  (cytosol)
   Genes: WP_001255621.1 or ECEC4448_RS16770

38. Phosphofructokinase (PFK_2), EC 2.7.1.11
   ATP + D-Tagatose 6-phosphate -> ADP + H+ + D-Tagatose 1,6-biphosphate  (cytosol)
   Genes: (unknown gene and (ECEC4448_RS16300 or WP_000091263.1)) or ECEC4448_RS26190 or (WP_000053415.1 or ECEC4448_RS04945)